Other Amino Acid Metabolism in Saccharomyces cerevisiae S288C
Subsystem of iMM904 (cselig/COBRApy_tools), a genome-scale metabolic model of Saccharomyces cerevisiae S288C. It holds 13 reactions and 19 genes.

reaction | equation | compartment | EC | gene rule | PMID
ABUTDm: Aminobutyraldehyde dehydrogenase mitochondrial | 4 Aminobutanal + H2O + Nicotinamide adenine dinucleotide => 4 Aminobutanoate + 2 H + Nicotinamide adenine dinucleotide reduced | mitochondria | 1.2.1.19 | ALD4 [YOR374W] or ALD5 [YER073W] | -
APRTO2: N acetylputrescine oxygen oxireductase deaminating | N Acetylputrescine + H2O + O2 => Hydrogen peroxide + N4 Acetylaminobutanal + Ammonium | cytosol | 1.4.3.4 | - | -
NABTNO: N4 AcetylaminobutanalNAD oxidoreductase | H2O + N4 Acetylaminobutanal + Nicotinamide adenine dinucleotide => 4 Acetamidobutanoate + 2 H + Nicotinamide adenine dinucleotide reduced | cytosol | 1.2.1.3 | - | -
AABTN: 4 acetamidobutyrate deacetylase | 4 Acetamidobutanoate + H2O => 4 Aminobutanoate + Acetate | cytosol | 3.5.1.63 | - | -
GLPT: glycylpeptide N tetradecanoyltransferase | Glycylpeptide + Tetradecanoyl CoA n C140CoA => Coenzyme A + N Tetradecanoylglycylpeptide | cytosol | 2.3.1.97 | NMT1 [YLR195C] | -
NTRLASE2: nitrilase | alpha Aminopropiononitrile + 2 H2O => L Alanine + Ammonium | cytosol | 3.5.5.1 | NIT1 [YIL164C] or NIT2 [YJL126W] or NIT3 [YLR351C] | -
GTMLT: g glutamyltransferase | L Alanine + Reduced glutathione => Cys Gly + 5 L Glutamyl L alanine | cytosol | 2.3.2.2 | ECM38 [YLR299W] | -
NTRLASE3: nitrilase | gamma Amino gamma cyanobutanoate + 2 H2O => L Glutamate + Ammonium | cytosol | 3.5.5.1 | NIT1 [YIL164C] or NIT3 [YLR351C] or NIT2 [YJL126W] | -
GLUCYS: gamma glutamylcysteine synthetase | ATP + L Cysteine + L Glutamate => ADP + gamma L Glutamyl L cysteine + H + Phosphate | cytosol | 6.3.2.2 | GSH1 [YJL101C] | -
GTHS: glutathione synthetase | ATP + gamma L Glutamyl L cysteine + Glycine => ADP + Reduced glutathione + H + Phosphate | cytosol | 6.3.2.3 | GSH2 [YOL049W] | -
GTHP: glutathione peridoxase | 2 Reduced glutathione + Hydrogen peroxide <=> Oxidized glutathione + 2 H2O | cytosol | 1.11.1.9 | GRX2 [YDR513W] or GRX1 [YCL035C] or GPX2 [YBR244W] or HYR1 [YIR037W] or GPX1 [YKL026C] | -
GTHO: glutathione oxidoreductase | Oxidized glutathione + H + Nicotinamide adenine dinucleotide phosphate reduced => 2 Reduced glutathione + Nicotinamide adenine dinucleotide phosphate | cytosol | 1.8.1.7 | (GLR1 [YPL091W] and GRX2 [YDR513W]) or (GLR1 [YPL091W] and GRX1 [YCL035C]) or (GLR1 [YPL091W] and GRX3 [YDR098C]) or (GLR1 [YPL091W] and GRX4 [YER174C]) | -
PEPAT: Peptide alpha N acetyltransferase | Acetyl CoA + peptide => Nalpha Acetylpeptide + Coenzyme A + H | cytosol | 2.3.1.88 | NAT1 [YDL040C] or NAT2 [YGR147C] | -